One subsystem of AGORA2 Cutibacterium acnes HL099PA1, a genome-scale metabolic model of Cutibacterium acnes HL099PA1, version 2.01: 13 reactions and 15 genes.

1. 5aizc decarboxylase, EC 4.1.1.21
   5-amino-1-(5-phospho-D-ribosyl)imidazole-4-carboxylate + H+ -> 5-amino-1-(5-phospho-D-ribosyl)imidazole + CO2  (cytosol)
   Genes: (HMPREF9343_RS06460 and HMPREF9343_RS06465) or HMPREF9343_RS06465 or HMPREF9343_RS06460

2. 5-Hydroxyisourate amidohydrolase
   5-Hydroxyisourate + H2O <-> 5-Hydroxy-2-oxo-4-ureido-2,5-dihydro-1H-imidazole-5-carboxylate + H+  (cytosol)
   Genes: HMPREF9343_RS04820 or WP_002520469.1

3. Adenosine Deaminase, EC 3.5.4.4
   Adenosine + H2O + H+ -> Inosine + Ammonium  (cytosol)
   Genes: WP_002519568.1 or HMPREF9343_RS08340

4. Purine-Nucleoside Phosphorylase (Inosine), EC 2.4.2.1, 2.4.2.15
   Inosine + phosphate <-> Hypoxanthine + alpha-D-Ribose 1-phosphate  (cytosol)
   Genes: HMPREF9343_RS06555 or WP_002519602.1

5. Purine-Nucleoside Phosphorylase (Deoxyinosine), EC 2.4.2.1, 2.4.2.4
   Deoxyinosine + phosphate <-> 2-Deoxy-D-ribose 1-phosphate + Hypoxanthine  (cytosol)
   Genes: HMPREF9343_RS06555 or WP_002519602.1

6. Purine-Nucleoside Phosphorylase (Deoxyadenosine), EC 2.4.2.1
   2-deoxyadenosine + phosphate <-> 2-Deoxy-D-ribose 1-phosphate + Adenine  (cytosol)
   Genes: HMPREF9343_RS06555 or WP_002519602.1

7. Purine-Nucleoside Phosphorylase (Deoxyguanosine), EC 2.4.2.1, 2.4.2.4
   Deoxyguanosine + phosphate <-> 2-Deoxy-D-ribose 1-phosphate + Guanine  (cytosol)
   Genes: HMPREF9343_RS06555 or WP_002519602.1

8. Guanine Deaminase, EC 3.5.4.3
   Guanine + H2O + H+ -> Ammonium + Xanthine  (cytosol)
   Genes: WP_002519568.1 or HMPREF9343_RS08340

9. Xanthine phosphoribosyltransferase, reversible, EC 2.4.2.22, 2.4.2.8
   Diphosphate + Xanthosine 5-phosphate <-> 5-Phospho-alpha-D-ribose 1-diphosphate + Xanthine  (cytosol)
   Genes: HMPREF9343_RS06840 or HMPREF9343_RS03090

10. Purine-Nucleoside Phosphorylase (Guanosine), EC 2.4.2.1, 2.4.2.15
   Guanosine + phosphate <-> Guanine + alpha-D-Ribose 1-phosphate  (cytosol)
   Genes: HMPREF9343_RS06555 or WP_002519602.1

11. Purine nucleoside:orthophosphate ribosyltransferase
   Nebularine + phosphate <-> Purine + alpha-D-Ribose 1-phosphate  (cytosol)
   Genes: WP_002519602.1

12. adenosine hydrolase, EC 3.2.2.8
   Adenosine + H2O -> Adenine + D-ribose  (cytosol)
   Genes: HMPREF9343_RS10730 or WP_002519490.1

13. 5-Nucleotidase (IMP), EC 3.1.3.5, 3.1.3.99
   H2O + IMP -> Inosine + phosphate  (cytosol)
   Genes: HMPREF9343_RS10635 or HMPREF9343_RS10630 or HMPREF9343_RS10640

Subsystem: Purine catabolism